Nucleotides in an organism or community that the file does not name
Subsystem of NausubeliERTm2 (maureencarey/paradigm), a genome-scale metabolic model of an organism or community that the file does not name. It holds 4 reactions and 4 genes.
The model file names no subsystems; reactions are grouped by the subsystem or pathway that their identifiers have in BiGG, VMH, KEGG or MetaCyc, so a group may be only a fragment of its pathway.

- ATP + H+ + Sulfate -> Adenosine 5'-phosphosulfate + Diphosphate in the cytoplasm. Sulfate adenylyltransferase (EC 2.7.7.4), encoded by NERG_01278-t26_1-p1.
- AMP + H2O + H+ -> IMP + Ammonium in the cytoplasm. Adenosine monophosphate deaminase (EC 3.5.4.17, 3.5.4.6), encoded by NERG_01594-t26_1-p1.
- ATP + DIDP; 2'-deoxyinosine-5'-diphosphate(3-) -> ADP + DITP(4-) in the cytoplasm. Nucleoside-diphosphate kinase (ATP dIDP) (EC 2.7.4.6), encoded by NERG_01480-t26_1-p1.
- H2O + IDP -> H+ + IMP + Phosphate in the cytoplasm. IDP-apyrase (EC 3.6.1.64, 3.6.1.6, 3.6.1.5), encoded by NERG_02054-t26_1-p1.

Genes: NERG_01278-t26_1-p1, NERG_01594-t26_1-p1, NERG_01480-t26_1-p1, NERG_02054-t26_1-p1